filtered-Reactions.tbl (DriesClose/Validation-PaRMMoSaHN): oleate beta-oxidation
Organism: an organism or community that the file does not name
20 reactions and 2 genes.

1. Succinyl-CoA:acetyl-CoA C-acyltransferase, EC 2.3.1.9, 2.3.1.16
   CoA + 3-Oxoadipyl-CoA => Acetyl-CoA + Succinyl-CoA  (cytosol)
   Genes: MAHDIM_08525 or MAHDIM_10125

2. Acetyl-CoA:acetyl-CoA C-acetyltransferase, EC 2.3.1.16, 2.3.1.9
   2 Acetyl-CoA <=> CoA + Acetoacetyl-CoA  (cytosol)
   Genes: MAHDIM_08525 or MAHDIM_10125

3. acetyl-CoA:propanoyl-CoA 2-C-acetyltransferase, EC 2.3.1.9, 2.3.1.16
   Acetyl-CoA + Propionyl-CoA <=> CoA + 2-Methylacetoacetyl-CoA  (cytosol)
   Genes: MAHDIM_08525 or MAHDIM_10125

4. butanoyl-CoA:acetyl-CoA C-butanoyltransferase, EC 2.3.1.9, 2.3.1.16
   Acetyl-CoA + Butyryl-CoA <=> CoA + 3-Oxohexanoyl-CoA  (cytosol)
   Genes: MAHDIM_08525 or MAHDIM_10125

5. Octanoyl-CoA:acetyl-CoA C-acyltransferase, EC 2.3.1.9, 2.3.1.16
   Acetyl-CoA + Octanoyl-CoA <=> CoA + 3-Oxodecanoyl-CoA  (cytosol)
   Genes: MAHDIM_08525 or MAHDIM_10125

6. myristoyl-CoA:acetylCoA C-myristoyltransferase, EC 2.3.1.9, 2.3.1.16
   Acetyl-CoA + Myristoyl-CoA <=> CoA + 3-Oxopalmitoyl-CoA  (cytosol)
   Genes: MAHDIM_08525 or MAHDIM_10125

7. Decanoyl-CoA:acetyl-CoA C-acyltransferase, EC 2.3.1.9, 2.3.1.16
   Acetyl-CoA + Decanoyl-CoA <=> CoA + 3-Oxododecanoyl-CoA  (cytosol)
   Genes: MAHDIM_08525 or MAHDIM_10125

8. Hexanoyl-CoA:acetyl-CoA C-acyltransferase, EC 2.3.1.9, 2.3.1.16
   Acetyl-CoA + Hexanoyl-CoA <=> CoA + 3-Oxooctanoyl-CoA  (cytosol)
   Genes: MAHDIM_08525 or MAHDIM_10125

9. rxn03796, EC 2.3.1.9, 2.3.1.16
   CoA + Benzoyl acetyl-CoA <=> H+ + Acetyl-CoA + Benzoyl-CoA  (cytosol)
   Genes: MAHDIM_08525 or MAHDIM_10125

10. Acyl-CoA:acetyl-CoA C-acyltransferase, EC 2.3.1.9, 2.3.1.16
   Acetyl-CoA + Acyl-CoA <=> CoA + 3-Oxoacyl-CoA  (cytosol)
   Genes: MAHDIM_08525 or MAHDIM_10125

11. Lauroyl-CoA:acetyl-CoA C-acyltransferase, EC 2.3.1.9, 2.3.1.16
   Acetyl-CoA + Lauroyl-CoA <=> CoA + 3-Oxotetradecanoyl-CoA  (cytosol)
   Genes: MAHDIM_08525 or MAHDIM_10125

12. rxn07681, EC 2.3.1.9, 2.3.1.16
   Acetyl-CoA + OPC6-CoA <=> CoA + 3-Oxo-OPC8-CoA  (cytosol)
   Genes: MAHDIM_08525 or MAHDIM_10125

13. rxn07685, EC 2.3.1.9, 2.3.1.16
   Acetyl-CoA + OPC4-CoA <=> CoA + 3-Oxo-OPC6-CoA  (cytosol)
   Genes: MAHDIM_08525 or MAHDIM_10125

14. rxn07689, EC 2.3.1.9, 2.3.1.16
   Acetyl-CoA + (+)-7-Isojasmonic acid CoA <=> CoA + 3-Oxo-OPC4-CoA  (cytosol)
   Genes: MAHDIM_08525 or MAHDIM_10125

15. rxn07727, EC 2.3.1.9, 2.3.1.16
   Acetyl-CoA + (4Z,7Z,10Z,13Z,16Z,19Z)-Docosahexaenoyl-CoA <=> CoA + (6Z,9Z,12Z,15Z,18Z,21Z)-3-Oxotetracosahexa-6,9,12,15,18,21-enoyl-CoA  (cytosol)
   Genes: MAHDIM_08525 or MAHDIM_10125

16. rxn07743, EC 2.3.1.9, 2.3.1.16
   Acetyl-CoA + (4Z,7Z,10Z,13Z,16Z)-Docosapentaenoyl-CoA <=> CoA + (6Z,9Z,12Z,15Z,18Z)-3-Oxotetracosapenta-6,9,12,15,18-enoyl-CoA  (cytosol)
   Genes: MAHDIM_08525 or MAHDIM_10125

17. 7-methyl-3-oxo-6-octenoyl-CoA:acetyl-CoA C-acyltransferase, EC 2.3.1.9, 2.3.1.16
   CoA + 7-Methyl-3-oxo-6-octenoyl-CoA <=> Acetyl-CoA + 5-Methylhex-4-enoyl-CoA  (cytosol)
   Genes: MAHDIM_08525 or MAHDIM_10125

18. 3-methylcrotonyl-CoA:acetyl-CoA C-acyltransferase, EC 2.3.1.9, 2.3.1.16
   CoA + 5-Methyl-3-oxo-4-hexenoyl-CoA <=> H+ + Acetyl-CoA + Dimethylacryloyl-CoA  (cytosol)
   Genes: MAHDIM_08525 or MAHDIM_10125

19. acetyl-CoA C-acyltransferase, putative / 3-ketoacyl-CoA thiolase, putative, EC 2.3.1.9, 2.3.1.16
   CoA + 3alpha,7alpha-Dihydroxy-5beta-24-oxocholestanoyl-CoA => Propionyl-CoA + Chenodeoxyglycocholoyl-CoA  (cytosol)
   Genes: MAHDIM_08525 or MAHDIM_10125

20. 3-ketoacyl-CoA thiolase, EC 2.3.1.9, 2.3.1.16
   CoA + 3-Oxostearoyl-CoA => H+ + Acetyl-CoA + Palmitoyl-CoA  (cytosol)
   Genes: MAHDIM_08525 or MAHDIM_10125

Genes: MAHDIM_08525, MAHDIM_10125